testcomputeFluxSplitsData (opencobra/cobratoolbox): Transport, extracellular (part 1 of 3)
Organism: Homo sapiens
343 reactions and 206 genes.

1. 24, 25-Dihydroxyvitamin D3 Transport from Cytoplasm
   (24R)-24,25-Dihydroxycalciol [cytosol] → (24R)-24,25-Dihydroxycalciol [extracellular space]

2. 4-Methylpentanal Transport
   4-Methylpentanal [cytosol] ⇌ 4-Methylpentanal [extracellular space]
   Evidence: PMID 8428987

3. 5-Methyltetrahydrofolate Transport via Receptor Binding And Protolysis
   5-Methyltetrahydrofolate [extracellular space] ⇌ 5-Methyltetrahydrofolate [cytosol]
   Genes: FOLR1 or FOLR1 or FOLR1 or FOLR1 or FOLR3 or FOLR1 or FOLR1
   Evidence: PMID 15094208

4. 5-Methyltetrahydrofolate Transport via Anion Antiport
   5-Methyltetrahydrofolate [extracellular space] + Hydroxide Ion [cytosol] ⇌ 5-Methyltetrahydrofolate [cytosol] + Hydroxide Ion [extracellular space]
   Note: higer affinity for small neutral amino acids that LAT1, functions as exchanger (antiport system), at the basolateral surface of memebranes in transporting epithelia. Localized in the proximal tubule of kidney, small intestine. Lesser expression in ivary, placenta and brain. Heterodimerization with CD-98 for traficking of the complex to the mebrane. (Pflugers Arch-Eur J Physiol (2000) 440:503-512 DOI 10.1007/s00420000274). LAT2 carries both influx and efflux of phenylalanine, leucine and isoleucine, hence such reactions are reversible.

5. Hydroxyprogesterone Transport, Antiport
   (20S)-20-Hydroxypregn-4-En-3-One [extracellular space] + Hydroxide Ion [cytosol] ⇌ (20S)-20-Hydroxypregn-4-En-3-One [cytosol] + Hydroxide Ion [extracellular space]
   Genes: SLC19A1
   Evidence: PMID 17687501
   Note: These results suggest that progesterone inhibits reduced folate carrier (RFC). In conclusion, our results show that progesterone, a sterol produced by the placenta, inhibits both folic acid (FA) uptake and efflux in BeWo cells and primary cultured human trophoblasts.

6. HMR_7977
   (20S)-20-Hydroxypregn-4-En-3-One [cytosol] ⇌ (20S)-20-Hydroxypregn-4-En-3-One [extracellular space]

7. L-Arabinitol Transport via Passive Diffusion
   L-Arabinitol [cytosol] → L-Arabinitol [extracellular space]
   Evidence: PMID 15234337

8. 4-Aminobutyrate Reversible Transport in via Sodium Symport (1:2)
   2 Sodium [extracellular space] + 4-Aminobutanoate [extracellular space] ⇌ 2 Sodium [cytosol] + 4-Aminobutanoate [cytosol]
   Genes: SLC6A1 or SLC6A11 or SLC6A13 or SLC6A12
   Evidence: PMID 12719981

9. Acn23Acngalgbside Transport
   Salyl-(2,3)-Sialyl-(2,6)-Galactosylgloboside [cytosol] ⇌ Salyl-(2,3)-Sialyl-(2,6)-Galactosylgloboside [extracellular space]
   Evidence: PMID 8206147
   Note: unknown mechanism for transport - intracellular transport occurs, most details are unknown - see for example Varki glycobiology text or numerous reviews (PMID: 8206147) - extracellular transport is also made available since metabolites can get to outer plasma membrane NJ

10. Adenine Reversible Transport, Cytosol
   Adenine [extracellular space] ⇌ Adenine [cytosol]
   Genes: SLC29A2
   Evidence: PMID 12006583, 12838422

11. Adenosine Faciliated Transport in Cytosol
   Adenosine [extracellular space] ⇌ Adenosine [cytosol]
   Genes: SLC29A2 or SLC29A1
   Evidence: PMID 10722669, 12838422

12. Androsterone Transport
   Androsterone [extracellular space] ⇌ Androsterone [cytosol]
   Evidence: PMID 12770731
   Note: specific mechanism not known, proton dependence for trans-mit transport has been suggested, however directionality and stoichiometry has not yet been elucidated. see PMID: 12770731 and others NJ

13. L-Arabinoase Extracellular Transport
   L-Arabinose [extracellular space] ⇌ L-Arabinose [cytosol]
   Evidence: PMID 12359133, 15234337, 2167807
   Note: unknown mechanism NJ

14. L-Ascorbate Transport via Facilitated Diffusion
   L-Ascorbate [extracellular space] ⇌ L-Ascorbate [cytosol]
   Evidence: PMID 15705056, 3715892

15. L-Ascorbate Transport via Proton Symport
   Sodium [extracellular space] + L-Ascorbate [extracellular space] ⇌ Sodium [cytosol] + L-Ascorbate [cytosol]
   Genes: SLC23A2 or SLC23A1 or SLC23A2 or SLC23A1
   Evidence: PMID 10471399, 10556483, 10556521, 10631088, 15705056

16. B-Alanine Secretion via Secretory Vesicle (ATP Driven), EC 2.3.1.65
   H2O [cytosol] + ATP [cytosol] + Beta-Alanine [cytosol] → H+ [cytosol] + ADP [cytosol] + Orthophosphate [cytosol] + Beta-Alanine [extracellular space]
   Genes: SLC32A1
   Evidence: PMID 12750892, 15383652
   Note: SAB This reaction represents the ATP driven secretion of glu from the cell.  It leaves out the vesicle because a compartment is not available for that. ATP demand is not known for sure stoichiometrically, but 1:1 H coupling ratio is assumed, which could translate to 3 b-ala/ATP.

17. Benzoate Transport (Diffusion)
   Benzoate [extracellular space] ⇌ Benzoate [cytosol]
   Evidence: PMID 11508704, 5773299

18. Choline, Sodium Symport
   Sodium [extracellular space] + Choline [extracellular space] ⇌ Sodium [cytosol] + Choline [cytosol]
   Genes: SLC5A7
   Evidence: PMID 11027560, 11068039, 12675135

19. Choline Uniport
   Choline [extracellular space] ⇌ Choline [cytosol]
   Genes: SLC22A2 or SLC22A5 or SLC22A2
   Evidence: PMID 12883891
   Note: SAB electrogenic, Na indepdendent & rev

20. Fatty Acid Transport via Diffusion
   Docosapentaenoic Acid [extracellular space] ⇌ Docosapentaenoic Acid [cytosol]
   Evidence: PMID 11788354, 12864740

21. Transporter of Carbon Monoxide via Diffusion
   Carbon Monoxide [cytosol] ⇌ Carbon Monoxide [extracellular space]

22. Creatine Transport (Sodium Symport) (2:1)
   2 Sodium [extracellular space] + Creatine [extracellular space] ⇌ 2 Sodium [cytosol] + Creatine [cytosol]
   Genes: SLC6A8 or SLC6A10P
   Evidence: PMID 12719981

23. L-Carnitine Outward Transport (H+ Antiport)
   H+ [extracellular space] + L-Carnitine [cytosol] → H+ [cytosol] + L-Carnitine [extracellular space]
   Genes: SLC22A4
   Evidence: PMID 12883891
   Note: SAB H+ stoichiometry unknown

24. Corticosterone Transport
   Corticosterone [extracellular space] ⇌ Corticosterone [cytosol]

25. Fatty Acid Transport via Diffusion
   Cervonic Acid, C22:6 N-3 [extracellular space] ⇌ Cervonic Acid, C22:6 N-3 [cytosol]
   Evidence: PMID 11788354, 12864740

26. Chondroitin Sulfate D Transport, Golgi to Extracellular
   Chondroitin Sulfate D (GlcNac6S-Glca2S) Proteoglycan [Golgi apparatus] → Chondroitin Sulfate D (GlcNac6S-Glca2S) Proteoglycan [extracellular space]

27. Transport of Cyanide via Diffusion
   Hydrogen Cyanide [extracellular space] ⇌ Hydrogen Cyanide [cytosol]
   Note: assumed to be readily diffusible  MM

28. Deoxycytidine Transport via Diffusion
   Deoxycytidine [extracellular space] ⇌ Deoxycytidine [cytosol]
   Genes: SLC29A2
   Evidence: PMID 10899995
   Note: ISOMERASE SAB added EC and adjusted compounds for balance

29. Dehydroascorbate Transport (Uniport)
   Dehydroascorbide [extracellular space] ⇌ Dehydroascorbide [cytosol]
   Genes: SLC2A3 or SLC2A1 or SLC2A4
   Evidence: PMID 10421229, 12750891, 15705056, 2656669, 3170580, 8504756, 9230074

30. Transport of Dopamine 3-0-Sulfate (Diffusion)
   Dopamine 3-O-Sulfate [cytosol] → Dopamine 3-O-Sulfate [extracellular space]
   Note: SAB excretion of dopamine sulfate

31. Transport of Deoxyuridine via_Diffusion
   Deoxyuridine [extracellular space] ⇌ Deoxyuridine [cytosol]
   Genes: SLC29A2
   Evidence: PMID 10899995

32. Transport of D-Fructose via Uniport
   D-Fructose [extracellular space] ⇌ D-Fructose [cytosol]
   Genes: SLC2A8 or SLC2A2 or SLC2A7 or SLC2A5 or SLC2A11
   Evidence: PMID 10821868, 10860996, 11583593, 11780753, 11882499, 12135767, 12750891, 15033637, 1634504, 1695905, 1701966, 2182619, 3399500, 8419132, 9770484

33. Blood Group Intracellular Transport
   (Gal)2 (GalNac)1 (Glc)1 (GlcNac)1 (LFuc)2 (Cer)1 [extracellular space] ⇌ (Gal)2 (GalNac)1 (Glc)1 (GlcNac)1 (LFuc)2 (Cer)1 [cytosol]
   Evidence: PMID 12121718, 12840657, 14713247
   Note: unknown mechanism, however these blood groups need to make it to the extracellular surface of cells NJ

34. Blood Group Intracellular Transport
   Iv3-A-Neu5Ac,Iii4-A-Fuc-Lc4Cer [extracellular space] ⇌ Iv3-A-Neu5Ac,Iii4-A-Fuc-Lc4Cer [cytosol]
   Evidence: PMID 14697341
   Note: unknown mechanism, however these blood groups need to make it to the extracellular surface of cells NJ

35. Globoside Transport
   Globoside [cytosol] ⇌ Globoside [extracellular space]
   Evidence: PMID 3143729
   Note: unknown mechanism for transport - not known if it is energy dependent or not, recycling and IC transport is important to get it to other areas of the cell (e.g. plasma membrane) - The goal of this transporter is to get globoside to the EC plasma membrane NJ

36. Glucose Transport via Membrane Vesicle
   D-Glucose [endoplasmic reticulum] → D-Glucose [extracellular space]
   Evidence: PMID 11882499

37. Glucose Transport (Uniport)
   D-Glucose [extracellular space] ⇌ D-Glucose [cytosol]
   Genes: SLC2A11 or SLC2A4 or SLC2A9 or SLC2A12 or SLC2A1 or SLC2A6 or SLC2A8 or SLC2A2 or SLC2A7 or SLC2A9 or SLC2A14 or SLC2A3 or SLC2A10
   Evidence: PMID 10421229, 10821868, 10860667, 10860996, 10970791, 11247674, 11583593, 11592815, 11780753, 11832379, 11882499, 12135767, 12483288, 12504846, 12750891, 12914765, 14739288, 15033637, 1701966, 2182619, 2656669, 3103217, 3170580, 3399500, 3839598, 7926364, 8504756, 9230074, 9770484

38. Transport of D-Glucose  via Proton Symport
   2 H+ [extracellular space] + D-Glucose [extracellular space] ⇌ 2 H+ [cytosol] + D-Glucose [cytosol]
   Genes: SLC5A1
   Evidence: PMID 11024018, 11034615, 12748858, 2490366, 8063771

39. L-Glutamate Secretion via Secretory Vesicle (ATP Driven), EC 3.6.3.21
   H2O [cytosol] + ATP [cytosol] + L-Glutamate [cytosol] → H+ [cytosol] + ADP [cytosol] + Orthophosphate [cytosol] + L-Glutamate [extracellular space]
   Genes: SLC17A6 or SLC17A8 or SLC17A7
   Evidence: PMID 11432869, 12811560, 15383652
   Note: SAB This reaction represents the ATP driven secretion of glu from the cell.  It leaves out the vesicle because a compartment is not available for that. ATP demand is not known stoichiometrically.

40. Hydrogen Peroxide Transport via Diffusion
   Hydrogen Peroxide [extracellular space] ⇌ Hydrogen Peroxide [cytosol]
   Evidence: PMID 2989289

41. Fatty Acid Transport via Diffusion
   Hexadecenoate (N-C16:1) [extracellular space] ⇌ Hexadecenoate (N-C16:1) [cytosol]
   Genes: SLC27A2
   Evidence: PMID 11788354, 12864740

42. Heparan Sulfate Transport, Golgi to Extracellular
   Heparan Sulfate Proteoglycan [Golgi apparatus] → Heparan Sulfate Proteoglycan [extracellular space]
   Evidence: PMID 8099587

43. Transport of Inosine (Diffusion)
   Inosine [extracellular space] ⇌ Inosine [cytosol]
   Genes: SLC29A2 or SLC29A1
   Evidence: PMID 10722669, 12838422

44. Transport of Inosine via Sodium Symport
   Sodium [extracellular space] + Inosine [extracellular space] → Sodium [cytosol] + Inosine [cytosol]
   Genes: SLC28A2 or SLC28A3
   Evidence: PMID 12856181

45. Transport of Inositol via Proton Symport
   H+ [extracellular space] + Myo-Inositol [extracellular space] ⇌ H+ [cytosol] + Myo-Inositol [cytosol]
   Genes: SLC2A13
   Evidence: PMID 11500374, 12750891

46. Transport of Inositol via Sodium Symport
   Sodium [extracellular space] + Myo-Inositol [extracellular space] ⇌ Sodium [cytosol] + Myo-Inositol [cytosol]
   Genes: SLC5A3
   Evidence: PMID 12748858, 1372904, 15546855, 7537337, 7789985

47. Keratan Sulfate Ii (Core2) Transport, Golgi to Extracellular
   Keratan Sulfate Ii (Core 2-Linked) [Golgi apparatus] → Keratan Sulfate Ii (Core 2-Linked) [extracellular space]
   Evidence: PMID 11111079

48. Transport of Leukotriene D4
   Leukotriene D4 [extracellular space] ⇌ Leukotriene D4 [cytosol]
   Evidence: PMID 10358072, 12507753, 9334206
   Note: this reaciton is only found in lactating mammary cells NCD

49. Fatty Acid Transport via Diffusion
   Linoelaidic Acid (All Trans C18:2) [extracellular space] ⇌ Linoelaidic Acid (All Trans C18:2) [cytosol]
   Evidence: PMID 11788354, 12864740

50. Linoleic Acid (N-C18:2) Transport in via Diffusion
   Linoleate [extracellular space] ⇌ Linoleate [cytosol]
   Genes: SLC27A5
   Evidence: PMID 11788354, 12864740

51. Fatty Acid Transport via Diffusion
   Gamma-Linolenate [extracellular space] ⇌ Gamma-Linolenate [cytosol]
   Genes: SLC27A5
   Evidence: PMID 11788354, 12864740

52. Lysophosphatidylcholine Transport
   1-Acyl-Sn-Glycero-3-Phosphocholine [extracellular space] ⇌ 1-Acyl-Sn-Glycero-3-Phosphocholine [cytosol]
   Evidence: PMID 9430701

53. Maltose Transport (Uniport)
   Maltose [extracellular space] ⇌ Maltose [cytosol]
   Genes: SLC2A3
   Evidence: PMID 10421229, 12750891, 3170580, 8504756, 9230074

54. Mannose Transport (Uniport)
   D-Mannose [extracellular space] ⇌ D-Mannose [cytosol]
   Genes: SLC2A1 or SLC2A3 or SLC2A2
   Evidence: PMID 11882499, 12135767, 12750891, 1701966, 2182619, 3103217, 3399500, 3839598, 7926364, 9770484

55. Na+ / Iodide Symport
   2 Sodium [extracellular space] + Iodide [extracellular space] ⇌ 2 Sodium [cytosol] + Iodide [cytosol]
   Genes: SLC5A5
   Evidence: PMID 10893432, 11034615, 12679487, 12748858, 15546855, 8559252, 8806637, 9341168

56. Sodium/Ammonium Proton Antiporter
   Sodium [cytosol] + Ammonium [extracellular space] ⇌ Ammonium [cytosol] + Sodium [extracellular space]
   Genes: SLC9A1 or SLC9A3 or SLC9A2
   Evidence: PMID 10444453, 12845533, 2536298, 2581505, 7631746, 8199403, 8595899

57. Transport of Ammonium ion via Proton Antiport
   Ammonium [cytosol] + H+ [extracellular space] ⇌ H+ [cytosol] + Ammonium [extracellular space]
   Genes: RHBG or RHAG
   Evidence: PMID 10444453, 11024028, 12920597, 1417776, 14966114, 15284342, 8595899
   Note: Many nucleoside diphosphates (eight described) can act as acceptors. While many ribo- and deoxyribonucleoside triphosphates can act as donors, only ATP is chosen as a donor to minimize the number of total reactions.. Presence in the nucleus

58. Transport of peroxide Anion via Diffusion, Extracellular
   Superoxide [cytosol] ⇌ Superoxide [extracellular space]
   Evidence: PMID 12939409
   Note: Wide specificity for 5'-nucleotides Also see EC 3.1.3.31

59. Fatty Acid Transport via Diffusion
   Octadecanoate (N-C18:0) [extracellular space] ⇌ Octadecanoate (N-C18:0) [cytosol]
   Genes: SLC27A5
   Evidence: PMID 11788354, 12864740

60. Fatty Acid Transport via Diffusion
   Octadecenoate (N-C18:1) [extracellular space] ⇌ Octadecenoate (N-C18:1) [cytosol]
   Genes: SLC27A5
   Evidence: PMID 11788354, 12864740

61. Phosphatidylethanolamine Transport
   Phosphatidylethanolamine [extracellular space] ⇌ Phosphatidylethanolamine [cytosol]
   Evidence: PMID 11591435, 12814641, 15599942, 1679347, 7487879, 8188243
   Note: 12372595 - expression; 16436377 - biochemical, tissue-specific

62. Transport of Phylloquinone, EC 2.7.8.11
   H2O [cytosol] + ATP [cytosol] + Phylloquinone [extracellular space] → H+ [cytosol] + ADP [cytosol] + Orthophosphate [cytosol] + Phylloquinone [cytosol]
   Evidence: PMID 10799718

63. Fatty Acid Transport via Diffusion
   Phytanate [extracellular space] ⇌ Phytanate [cytosol]
   Evidence: PMID 14511332, 1907252

64. Transport of Phosphatidylserine
   Phosphatidylserine [extracellular space] ⇌ Phosphatidylserine [cytosol]
   Evidence: PMID 11390972, 11959859

65. Ribose Transport via Diffusion
   D-Ribose [extracellular space] ⇌ D-Ribose [cytosol]
   Evidence: PMID 15234337

66. Rtotal2 Transport
   R Total 2 Position [extracellular space] ⇌ R Total 2 Position [cytosol]
   Evidence: PMID 14598172

67. Rtotal Transport
   R Total [extracellular space] ⇌ R Total [cytosol]
   Evidence: PMID 14598172
   Note: User defined, tissue specific fluxes that can be customized w/ various ratios of R1 through R5 NJ

68. Transport of Sarcosine
   Sarcosine [extracellular space] → Sarcosine [cytosol]
   Evidence: PMID 5096515

69. Transport of (2S,3R)-2-Azaniumyl-3-Hydroxyoctadecyl Phosphate
   (2S,3R)-2-Azaniumyl-3-Hydroxyoctadecyl Phosphate [cytosol] ⇌ (2S,3R)-2-Azaniumyl-3-Hydroxyoctadecyl Phosphate [extracellular space]
   Evidence: PMID 15585321
   Note: unknown mechanism for transport, may be vesicular/caveolar/other ... intracellular transport and extracellular export mechanisms must exist - see for example: PMID: 15585321 NJ

70. Fatty Acid Transport via Diffusion
   Stearidonic Acid C18:4, N-3 [extracellular space] ⇌ Stearidonic Acid C18:4, N-3 [cytosol]
   Evidence: PMID 11788354, 12864740

71. Taurine Transport (Sodium Symport) (2:1)
   2 Sodium [extracellular space] + Taurine [extracellular space] ⇌ 2 Sodium [cytosol] + Taurine [cytosol]
   Genes: SLC6A6
   Evidence: PMID 12719981

72. Bile Acid Intracellular Transport
   Taurocholate [extracellular space] ⇌ Taurocholate [cytosol]
   Evidence: PMID 9765291
   Note: unknown mechanism, however bile acids need to be secreted out of the cell NJ

73. Thiocyanate Transport via Diffusion (Cytosol to Extracellular)
   Thiocyanate [cytosol] → Thiocyanate [extracellular space]
   Evidence: PMID 6351723
   Note: thiocyanate is found excreted in urine (PMID: 6351723)  MM

74. Fatty Acid Transport via Diffusion
   9Z,12Z,15Z,18Z,21Z-Tetracosapentaenoic Acid [extracellular space] ⇌ 9Z,12Z,15Z,18Z,21Z-Tetracosapentaenoic Acid [cytosol]
   Evidence: PMID 11788354, 12864740

75. Thymd Transport
   Thymidine [extracellular space] → Thymidine [cytosol]
   Genes: SLC29A2 or SLC29A1
   Evidence: PMID 10722669, 12838422, 9693094

76. Fatty Acid Transport via Diffusion
   Timnodonic Acid C20:5, N-3 [extracellular space] ⇌ Timnodonic Acid C20:5, N-3 [cytosol]
   Evidence: PMID 11788354, 12864740

77. Tetradecanoate (Transport)
   Tetradecanoic Acid [extracellular space] ⇌ Tetradecanoic Acid [cytosol]
   Genes: SLC27A2
   Evidence: PMID 10811962, 11161786

78. Thromboxane A2 Transport
   Thromboxane A2 [extracellular space] ⇌ Thromboxane A2 [cytosol]
   Evidence: PMID 10727395, 12379098
   Note: unknown mechanism for transport - known to be secreted from cells - unknown mechanism or pathway, TXA2tc -> TXA2te to get to EC space NJ

79. Uracil Transport via Faciliated Diffusion
   Uracil [extracellular space] ⇌ Uracil [cytosol]
   Genes: SLC29A2
   Evidence: PMID 12006583, 12838422

80. Urea, Water Symport
   H2O [extracellular space] + Urea [extracellular space] ⇌ H2O [cytosol] + Urea [cytosol]
   Genes: SLC5A1
   Evidence: PMID 11024018, 11034615, 12748858, 2490366, 8063771

81. Uridine Faciliated Transport in Cytosol
   Uridine [extracellular space] ⇌ Uridine [cytosol]
   Genes: SLC29A2 or SLC29A1
   Evidence: PMID 10722669, 12838422

82. Transport of Xenobiotic
   Omega Hydroxy Hexadecanoate (N-C16:0) [extracellular space] ⇌ Omega Hydroxy Hexadecanoate (N-C16:0) [cytosol]
   Note: unknown mechanism, related cyp P450 metabolism reactions NJ

83. 24 Trihydroxy Cholesterol Transport
   (24S)-7Alpha,24-Dihydroxycholesterol [cytosol] ⇌ (24S)-7Alpha,24-Dihydroxycholesterol [extracellular space]
   Note: unknown mechanism NJ

84. 27 Trihydroxy Cholesterol Transport
   7Alpha,27-Dihydroxycholesterol [cytosol] ⇌ 7Alpha,27-Dihydroxycholesterol [extracellular space]
   Note: unknown mechanism NJ

85. Facilitated Diffusion
   Uridine-5?-TrIphosphate [cytosol] ⇌ Uridine-5?-TrIphosphate [extracellular space]
   Evidence: PMID 179827, 9305892

86. Free Diffusion
   Hydrosulfide [cytosol] ⇌ Hydrosulfide [extracellular space]
   Evidence: PMID 11023036, 12739169, 12856180, 12883891, 1554704, 18021224, 4553030, 793184, 8725559, 8781017

87. Active Transport
   Spermidine [cytosol] ⇌ Spermidine [extracellular space]
   Evidence: PMID 1526979

88. Active Transport
   Sodium [extracellular space] + (R)-Pantothenate [extracellular space] ⇌ Sodium [cytosol] + (R)-Pantothenate [cytosol]
   Evidence: PMID 10334869, 12603856, 17024033, 9516450

89. ATP Exporter (ATP-E) Tcdb:9.A.6.1.1
   ATP [cytosol] ⇌ ATP [extracellular space]
   Evidence: PMID 10913128, 11147574, 11557556, 12269403, 14613890, 15210701, 15958381, 17124168, 179827, 18697206, 3031070, 3244197, 9305892

90. Major Facilitator (Mfs) Tcdb:2.A.18.6.3
   Sodium [extracellular space] + L-Aspartate [extracellular space] → Sodium [cytosol] + L-Aspartate [cytosol]
   Genes: SLC38A3
   Evidence: PMID 10823827

91. Glycoside-Pentoside-Hexuronide (Gph):Cation Symporter Tcdb:2.A.28.1.1
   2 Sodium [extracellular space] + Chenodeoxycholate [extracellular space] → 2 Sodium [cytosol] + Chenodeoxycholate [cytosol]
   Genes: SLC10A1
   Evidence: PMID 11076396, 11819755, 17404808, 6384004

92. Amino Acid-Polyamine-Organocation (Apc) Tcdb:2.A.3.8.15
   L-Threonine [cytosol] + L-Lysine [extracellular space] → L-Threonine [extracellular space] + L-Lysine [cytosol]
   Genes: SLC7A9
   Evidence: PMID 14770309, 14770310

93. Major Facilitator (Mfs) Tcdb:2.A.1.13.1
   (R)-3-Hydroxybutyrate [cytosol] + Pyruvate [extracellular space] ⇌ Pyruvate [cytosol] + (R)-3-Hydroxybutyrate [extracellular space]
   Genes: SLC16A1
   Evidence: PMID 12739169

94. Major Facilitator (Mfs) Tcdb:2.A.1.13.1
   2-Hydroxybutyrate [cytosol] + Pyruvate [extracellular space] ⇌ Pyruvate [cytosol] + 2-Hydroxybutyrate [extracellular space]
   Genes: SLC16A1
   Evidence: PMID 12739169

95. 2-Hydroxybutyrate Symport with Proton
   H+ [extracellular space] + 2-Hydroxybutyrate [extracellular space] ⇌ H+ [cytosol] + 2-Hydroxybutyrate [cytosol]
   Genes: SLC16A3 or SLC16A7 or SLC16A1

96. Major Facilitator (Mfs) Tcdb:2.A.1.13.1
   2-Hydroxybutyrate [cytosol] + Acetate [extracellular space] ⇌ 2-Hydroxybutyrate [extracellular space] + Acetate [cytosol]
   Genes: SLC16A1
   Evidence: PMID 12739169

97. Organic Anion Transporter 5 Utilized Transport
   Estrone 3-Sulfate [extracellular space] ⇌ Estrone 3-Sulfate [cytosol]
   Genes: SLC22A10
   Evidence: PMID 11023036, 12739169, 12856180, 12883891, 1554704, 18021224, 4553030, 793184, 8725559, 8781017

98. Transport of Estrone 3-Sulfate  via Bicarbonate Antiport
   Bicarbonate [cytosol] + Estrone 3-Sulfate [extracellular space] ⇌ Bicarbonate [extracellular space] + Estrone 3-Sulfate [cytosol]
   Genes: SLCO2B1 or SLCO1B1 or SLCO1C1 or SLCO1A2 or SLCO3A1 or SLCO4A1 or SLCO1B3
   Evidence: PMID 12507753, 9007731, 9334206

99. Dehydroepiandrosterone Sulfate Transport via Bicarbonate Antiport
   Bicarbonate [cytosol] + 3Beta-Hydroxyandrost-5-En-17-One 3-Sulfate [extracellular space] ⇌ Bicarbonate [extracellular space] + 3Beta-Hydroxyandrost-5-En-17-One 3-Sulfate [cytosol]
   Genes: SLCO2B1 or SLCO1A2 or SLCO1B3 or SLCO1B1
   Evidence: PMID 12507753, 9007731, 9334206

100. Bicarbonate Transport (Cl-/Hco3- Exchange)
   Bicarbonate [extracellular space] + Chloride [cytosol] ⇌ Bicarbonate [cytosol] + Chloride [extracellular space]
   Genes: SLC4A2 or SLC4A9 or SLC4A1 or SLC4A3 or SLC4A3
   Evidence: PMID 11302728, 12027221, 14722772

101. Chloride Transport via Formate Antiport
   Chloride [extracellular space] + 2 Formate [cytosol] → Chloride [cytosol] + 2 Formate [extracellular space]
   Genes: SLC26A4
   Evidence: PMID 12759755

102. K+-Cl- Symporter (NH4+)
   Ammonium [extracellular space] + Chloride [extracellular space] ⇌ Ammonium [cytosol] + Chloride [cytosol]
   Genes: SLC12A4 or SLC12A7 or SLC12A6
   Evidence: PMID 10187864, 10347194, 10600773, 121106695, 12657561, 8663127

103. Bicarbonate Transport (HCl/ (Hcl/NaHCO3 Exchange)
   H+ [cytosol] + Bicarbonate [extracellular space] + Sodium [extracellular space] + Chloride [cytosol] ⇌ H+ [extracellular space] + Bicarbonate [cytosol] + Sodium [cytosol] + Chloride [extracellular space]
   Genes: SLC4A8 or SLC4A10
   Evidence: PMID 14722772

104. Chloride Transport via Oxalate Antiport (2:1)
   2 Chloride [extracellular space] + Oxalate [cytosol] → 2 Chloride [cytosol] + Oxalate [extracellular space]
   Genes: SLC26A6 or SLC26A6 or SLC26A6
   Evidence: PMID 12759755

105. Na+-K+-Cl- Symport
   Sodium [extracellular space] + Potassium [extracellular space] + 2 Chloride [extracellular space] ⇌ Sodium [cytosol] + Potassium [cytosol] + 2 Chloride [cytosol]
   Genes: SLC12A1 or SLC12A2
   Evidence: PMID 10617769, 12657561, 12739168, 7629105, 8640224

106. Betaine Transport by Bgt
   Sodium [extracellular space] + Chloride [extracellular space] + Glycine Betaine [extracellular space] ⇌ Sodium [cytosol] + Glycine Betaine [cytosol] + Chloride [cytosol]
   Genes: SLC6A12

107. Chloride Transport by Cftr
   Chloride [cytosol] ⇌ Chloride [extracellular space]
   Genes: CFTR

108. Na+-Cl- Symport
   Sodium [extracellular space] + Chloride [extracellular space] → Sodium [cytosol] + Chloride [cytosol]
   Genes: SLC12A3
   Evidence: PMID 12739168, 8528245, 8670281, 8812482

109. Transport of L-Cysteate, Taurine Transport System
   2 Sodium [extracellular space] + Chloride [extracellular space] + L-Cysteic Acid [extracellular space] ⇌ L-Cysteic Acid [cytosol] + 2 Sodium [cytosol] + Chloride [cytosol]
   Evidence: PMID 4716833

110. Transport of L-Proline by the Apical Imino Amino Acid Transporters
   2 Sodium [extracellular space] + Chloride [extracellular space] + L-Proline [extracellular space] → 2 Sodium [cytosol] + Chloride [cytosol] + L-Proline [cytosol]
   Genes: SLC6A20 and CLTRN
   Evidence: PMID 19657969, 15632147, 18195088, 18400692, 16052352
   Note: IMINO transporter is suggested to be a candidate for iminoglycinuria (PMID: 16052352). Associted with collectrin in kidney.

111. Y+Lat2 Utilized Transport
   Sodium [extracellular space] + L-Homoserine [extracellular space] + L-Proline [cytosol] → Sodium [cytosol] + L-Homoserine [cytosol] + L-Proline [extracellular space]
   Genes: SLC7A6
   Evidence: PMID 14770309, 14770310

112. Transport of Proline via Pat4
   L-Proline [extracellular space] ⇌ L-Proline [cytosol]
   Genes: SLC36A4

113. Hydrolysis of Prolylglycine, EC 3.4.13.18
   H2O + Glycylproline ⇌ Glycine + L-Proline  (cytosol)
   Genes: PEPD
   Evidence: PMID 14580160, 2317925, 18340504
   Note: prolidase 1 and 2 both have same E.C. Numbers, prolidase 1 has a substrate preference for glycylproline where as prolidase 2 catalyzes very slowly this reaction (PMID: 14580160).

114. L-Alanine/Glycine Reversible Antiport
   L-Alanine [extracellular space] + Glycine [cytosol] ⇌ L-Alanine [cytosol] + Glycine [extracellular space]
   Genes: SLC7A10 and SLC3A2
   Evidence: PMID 10734121, 10863037, 14770310

115. Amino Acid-Polyamine-Organocation (Apc) Tcdb:2.A.3.8.1
   L-Alanine [extracellular space] + L-Serine [cytosol] ⇌ L-Alanine [cytosol] + L-Serine [extracellular space]
   Genes: SLC7A5
   Evidence: PMID 14770309, 14770310

116. Amino Acid-Polyamine-Organocation (Apc) Tcdb:2.A.3.8.1
   L-Alanine [extracellular space] + L-Methionine [cytosol] ⇌ L-Alanine [cytosol] + L-Methionine [extracellular space]
   Genes: SLC7A5
   Evidence: PMID 14770309, 14770310

117. Amino Acid-Polyamine-Organocation (Apc) Tcdb:2.A.3.8.1
   L-Alanine [extracellular space] + L-Phenylalanine [cytosol] ⇌ L-Alanine [cytosol] + L-Phenylalanine [extracellular space]
   Genes: SLC7A5
   Evidence: PMID 14770309, 14770310

118. Amino Acid-Polyamine-Organocation (Apc) Tcdb:2.A.3.8.1
   L-Alanine [extracellular space] + L-Tyrosine [cytosol] ⇌ L-Alanine [cytosol] + L-Tyrosine [extracellular space]
   Genes: SLC7A5
   Evidence: PMID 14770309, 14770310

119. Amino Acid-Polyamine-Organocation (Apc) Tcdb:2.A.3.8.1
   L-Alanine [extracellular space] + L-Valine [cytosol] ⇌ L-Alanine [cytosol] + L-Valine [extracellular space]
   Genes: SLC7A5
   Evidence: PMID 14770309, 14770310

120. Amino Acid-Polyamine-Organocation (Apc) Tcdb:2.A.3.8.1
   L-Alanine [extracellular space] + L-Isoleucine [cytosol] ⇌ L-Alanine [cytosol] + L-Isoleucine [extracellular space]
   Genes: SLC7A5
   Evidence: PMID 14770309, 14770310

121. Amino Acid-Polyamine-Organocation (Apc) Tcdb:2.A.3.8.15
   L-Alanine [cytosol] + L-Arginine [extracellular space] → L-Alanine [extracellular space] + L-Arginine [cytosol]
   Genes: SLC7A9
   Evidence: PMID 14770309, 14770310

122. Transport of Hydroxy-Proline
   Sodium [extracellular space] + L-Alanine [extracellular space] + Trans-4-Hydroxy-L-Proline [cytosol] → Sodium [cytosol] + L-Alanine [cytosol] + Trans-4-Hydroxy-L-Proline [extracellular space]
   Genes: SLC1A4
   Evidence: PMID 14502423, 17475673
   Note: ASCT1 helps in absorption of hydroxy-proline by aiding in its exit from the enterocytes into the blood stream. The ASCT1 transport system operates as an obligatory amino acid exchanger, Na+ depedant manner. Alaine is the preeferred susbstrate.

123. Transport of L-Phenylalanine  via Sodium Symport
   Sodium [extracellular space] + L-Phenylalanine [extracellular space] → Sodium [cytosol] + L-Phenylalanine [cytosol]
   Genes: (SLC38A2) or (SLC7A3) or (SLC6A14) or (SLC7A2) or (SLC38A1) or (SLC7A1) or (SLC38A4) or ((SLC6A19) and (CLTRN or ACE2))
   Evidence: PMID 10747860, 10891391, 10930503, 11325958, 11342143, 11414754, 11591158, 11891586, 12049641, 1348489, 14770310, 7534987, 8954799

124. Major Facilitator (Mfs) Tcdb:2.A.18.8.1
   H+ [extracellular space] + L-Serine [extracellular space] → H+ [cytosol] + L-Serine [cytosol]
   Genes: SLC36A1
   Evidence: PMID 12748860

125. L-Cysteine/Glycine Reversible Exchanger
   L-Cysteine [cytosol] + Glycine [extracellular space] ⇌ L-Cysteine [extracellular space] + Glycine [cytosol]
   Genes: (SLC3A2 and SLC7A8) or (SLC3A2 and SLC7A8) or (SLC7A10 and SLC3A2)
   Evidence: PMID 10734121, 10863037, 14770310
   Note: Merged CYSGLYexR and CYSGLYex - (May 2011) IT

126. L-Cysteine/L-Glutamine Na-Dependent Exchange (Cys-L In)
   Sodium [extracellular space] + L-Cysteine [extracellular space] + L-Glutamine [cytosol] → Sodium [cytosol] + L-Cysteine [cytosol] + L-Glutamine [extracellular space]
   Genes: SLC1A5
   Evidence: PMID 14530974
   Note: SAB  see Kanai and Hediger 2004 (2003), PMID 14530974

127. Amino Acid-Polyamine-Organocation (Apc) Tcdb:2.A.3.8.15
   L-Cysteine [cytosol] + Ornithine [extracellular space] → Ornithine [cytosol] + L-Cysteine [extracellular space]
   Genes: SLC7A9
   Evidence: PMID 14770309, 14770310

128. Hydrolysis of Glycylycine for Uptake
   H2O + Glycyl-Glycine ⇌ 2 Glycine  (cytosol)
   Genes: CNDP1 or CNDP2
   Evidence: PMID 6993048, 4919261, 20178671, 12473676
   Note: Dipeptides and tripeptides enter the brush border of the intestinal mucosal cells, where they are hydrolyzed to free amino acids, which are then transported into hepatic portal vein. Peptides entering by transcellular or paracellular mechanisms elicit allergic reactions to food (Robert K. Murray, David A. Bender, Kathleen M. Botham, Peter J. kennelly, Victor W. Rodwell, P. Anthony Weil (2009) 28th edition, Harper's illustrated biochemistry,Mc Graw Hill, page 462). formation and hydrolysis of diglycine is a reversible process (David L. Nelson, Michael M. Cox, Lehniniger principles of biochemist

129. Na+/Ca2+-K+ Antiport
   4 Sodium [cytosol] + Potassium [extracellular space] + Calcium [extracellular space] ⇌ 4 Sodium [extracellular space] + Potassium [cytosol] + Calcium [cytosol]
   Genes: SLC24A4 or SLC24A3 or SLC24A1 or SLC24A4 or SLC24A2 or SLC24A4
   Evidence: PMID 10484410, 10662833, 11294880, 12379639, 14770312, 9478004